One subsystem of Halo_GEM_v1.1 (Halo-GEM), a genome-scale metabolic model of an organism that the file does not name: 1 reaction.

Boundary reactions, extracellular space, both ways: H2O.

Subsystem: Extracellular exchange